Fatty acid biosynthesis in Limosilactobacillus ingluviei
Subsystem of Limosilactobacillus_ingluviei_MAG_01__testmultiplegenomes.RAST.fbamodel (TheMEMOLab/SalmonMicrobialGenomeAtlas_SMGA), a genome-scale metabolic model of Limosilactobacillus ingluviei. It holds 27 reactions and 10 genes.
The model file names no subsystems; reactions are grouped by the subsystem or pathway that their identifiers have in BiGG, VMH, KEGG or MetaCyc, so a group may be only a fragment of its pathway.

- (R)-3-Hydroxyoctanoyl-[acyl-carrier protein] <-> H2O + (2E)-Octenoyl-[acp] in the cytosol_0. (3R)-3-Hydroxybutanoyl-[acyl-carrier-protein] hydro-lyase (EC 2.3.1.85, 2.3.1.86, 4.2.1.58), encoded by Limosilactobacillus_ingluviei_MAG_01__testmultiplegenomes.RAST.CDS.100 or Limosilactobacillus_ingluviei_MAG_01__testmultiplegenomes.RAST.CDS.92.
- (R)-3-Hydroxybutanoyl-[acyl-carrier protein] <-> H2O + But-2-enoyl-[acyl-carrier protein] in the cytosol_0. (3R)-3-Hydroxybutanoyl-[acyl-carrier-protein] hydro-lyase (EC 4.2.1.58), encoded by Limosilactobacillus_ingluviei_MAG_01__testmultiplegenomes.RAST.CDS.100 or Limosilactobacillus_ingluviei_MAG_01__testmultiplegenomes.RAST.CDS.92.
- CoA + H+ + hexadecanoyl-acp <-> Palmitoyl-CoA + ACP in the cytosol_0. Acyl carrier protein acetyltransferase, encoded by Limosilactobacillus_ingluviei_MAG_01__testmultiplegenomes.RAST.CDS.96.
- H+ + Malonyl-CoA + ACP <-> CoA + Malonyl-acyl-carrierprotein- in the cytosol_0. Malonyl CoA acyl carrier protein S malonyltransferase (EC 2.3.1.39, 2.3.1.85, 2.3.1.86), encoded by (Limosilactobacillus_ingluviei_MAG_01__testmultiplegenomes.RAST.CDS.778 or Limosilactobacillus_ingluviei_MAG_01__testmultiplegenomes.RAST.CDS.97) or Limosilactobacillus_ingluviei_MAG_01__testmultiplegenomes.RAST.CDS.96.
- Butyryl-ACP + Malonyl-acyl-carrierprotein- -> CO2 + 3-Oxohexanoyl-[acp] + ACP in the cytosol_0. butyryl acyl carrier protein malonyl acyl carrier protein C acyltransferase decarboxylating (EC 2.3.1.179, 2.3.1.180, 2.3.1.41), encoded by Limosilactobacillus_ingluviei_MAG_01__testmultiplegenomes.RAST.CDS.94.
- NADP + D-3-Hydroxyhexanoyl-[acp] <-> NADPH + 3-Oxohexanoyl-[acp] in the cytosol_0. (3R)-3-Hydroxyhexanoyl-[acyl-carrier-protein]:NADP+ oxidoreductase (EC 1.1.1.100, 2.3.1.85, 2.3.1.86), encoded by Limosilactobacillus_ingluviei_MAG_01__testmultiplegenomes.RAST.CDS.95 or Limosilactobacillus_ingluviei_MAG_01__testmultiplegenomes.RAST.CDS.368.
- Acetyl-CoA + ACP <-> CoA + Acetyl-ACP in the cytosol_0. acetyl-CoA:[acyl-carrier-protein] S-acetyltransferase (EC 2.3.1.179, 2.3.1.180, 2.3.1.38), encoded by Limosilactobacillus_ingluviei_MAG_01__testmultiplegenomes.RAST.CDS.97 or Limosilactobacillus_ingluviei_MAG_01__testmultiplegenomes.RAST.CDS.778.
- Malonyl-acyl-carrierprotein- + Acetyl-ACP -> CO2 + Acetoacetyl-ACP + ACP in the cytosol_0. Acyl acyl carrier protein malonyl acyl carrier protein C acyltransferase decarboxylating (EC 2.3.1.179, 2.3.1.180, 2.3.1.41), encoded by Limosilactobacillus_ingluviei_MAG_01__testmultiplegenomes.RAST.CDS.94.
- NADP + (R)-3-Hydroxybutanoyl-[acyl-carrier protein] <-> NADPH + Acetoacetyl-ACP in the cytosol_0. (3R)-3-Hydroxybutanoyl-[acyl-carrier protein]:NADP+ oxidoreductase (EC 1.1.1.100, 2.3.1.85, 2.3.1.86), encoded by Limosilactobacillus_ingluviei_MAG_01__testmultiplegenomes.RAST.CDS.95 or Limosilactobacillus_ingluviei_MAG_01__testmultiplegenomes.RAST.CDS.368.
- H+ + Hexanoyl-ACP + Malonyl-acyl-carrierprotein- -> CO2 + 3-oxooctanoyl-acp + ACP in the cytosol_0. hexanoyl acyl carrier protein malonyl acyl carrier protein C acyltransferase decarboxylating (EC 2.3.1.179, 2.3.1.180, 2.3.1.41), encoded by Limosilactobacillus_ingluviei_MAG_01__testmultiplegenomes.RAST.CDS.94.
- NADP + (R)-3-Hydroxyoctanoyl-[acyl-carrier protein] <-> NADPH + H+ + 3-oxooctanoyl-acp in the cytosol_0. (3R)-3-Hydroxyoctanoyl-[acyl-carrier-protein]:NADP+ oxidoreductase (EC 1.1.1.100, 2.3.1.85, 2.3.1.86), encoded by Limosilactobacillus_ingluviei_MAG_01__testmultiplegenomes.RAST.CDS.95 or Limosilactobacillus_ingluviei_MAG_01__testmultiplegenomes.RAST.CDS.368.
- Acetyl-CoA + Malonyl-acyl-carrierprotein- -> CoA + CO2 + Acetoacetyl-ACP in the cytosol_0. FabH (EC 2.3.1.180), encoded by Limosilactobacillus_ingluviei_MAG_01__testmultiplegenomes.RAST.CDS.98.
- Decanoyl-ACP + Malonyl-acyl-carrierprotein- -> CO2 + 3-oxododecanoyl-acp + ACP in the cytosol_0. Decanoyl acyl carrier protein malonyl acyl carrier protein C acyltransferase decarboxylating (EC 2.3.1.179, 2.3.1.180, 2.3.1.41), encoded by Limosilactobacillus_ingluviei_MAG_01__testmultiplegenomes.RAST.CDS.94.
- NADP + D-3-Hydroxydodecanoyl-[acp] <-> NADPH + 3-oxododecanoyl-acp in the cytosol_0. (3R)-3-Hydroxydodecanoyl-[acyl-carrier-protein]:NADP+ oxidoreductase (EC 1.1.1.100, 2.3.1.85, 2.3.1.86), encoded by Limosilactobacillus_ingluviei_MAG_01__testmultiplegenomes.RAST.CDS.95 or Limosilactobacillus_ingluviei_MAG_01__testmultiplegenomes.RAST.CDS.368.
- Dodecanoyl-ACP + Malonyl-acyl-carrierprotein- -> CO2 + 3-oxotetradecanoyl-acp + ACP in the cytosol_0. dodecanoyl acyl carrier protein malonyl acyl carrier protein C acyltransferase decarboxylating (EC 2.3.1.179, 2.3.1.180, 2.3.1.41), encoded by Limosilactobacillus_ingluviei_MAG_01__testmultiplegenomes.RAST.CDS.94.
- NADP + HMA <-> NADPH + 3-oxotetradecanoyl-acp in the cytosol_0. 3R 3 Hydroxytetradecanoyl acyl carrier protein NADP plus oxidoreductase (EC 1.1.1.100, 2.3.1.85, 2.3.1.86), encoded by Limosilactobacillus_ingluviei_MAG_01__testmultiplegenomes.RAST.CDS.95 or Limosilactobacillus_ingluviei_MAG_01__testmultiplegenomes.RAST.CDS.368.
- Myristoyl-ACP + Malonyl-acyl-carrierprotein- -> CO2 + 3-oxohexadecanoyl-acp + ACP in the cytosol_0. Tetradecanoyl acyl carrier protein malonyl acyl carrier protein C acyltransferase decarboxylating (EC 2.3.1.179, 2.3.1.180, 2.3.1.41), encoded by Limosilactobacillus_ingluviei_MAG_01__testmultiplegenomes.RAST.CDS.94.
- NADP + R-3-hydroxypalmitoyl-acyl-carrierprotein- <-> NADPH + 3-oxohexadecanoyl-acp in the cytosol_0. (3R)-3-Hydroxypalmitoyl-[acyl-carrier-protein]:NADP+ oxidoreductase (EC 1.1.1.100, 2.3.1.85, 2.3.1.86), encoded by Limosilactobacillus_ingluviei_MAG_01__testmultiplegenomes.RAST.CDS.95 or Limosilactobacillus_ingluviei_MAG_01__testmultiplegenomes.RAST.CDS.368.
- Octanoyl-ACP + Malonyl-acyl-carrierprotein- -> CO2 + 3-oxodecanoyl-acp + ACP in the cytosol_0. Octanoyl acyl carrier protein malonyl acyl carrier protein C acyltransferase decarboxylating (EC 2.3.1.179, 2.3.1.180, 2.3.1.41), encoded by Limosilactobacillus_ingluviei_MAG_01__testmultiplegenomes.RAST.CDS.94.
- NADP + (R)-3-Hydroxydecanoyl-[acyl-carrier protein] <-> NADPH + H+ + 3-oxodecanoyl-acp in the cytosol_0. (3R)-3-Hydroxydecanoyl-[acyl-carrier-protein]:NADP+ oxidoreductase (EC 1.1.1.100, 2.3.1.85, 2.3.1.86), encoded by Limosilactobacillus_ingluviei_MAG_01__testmultiplegenomes.RAST.CDS.95 or Limosilactobacillus_ingluviei_MAG_01__testmultiplegenomes.RAST.CDS.368.
- H2O + Dodecanoyl-ACP -> H+ + ddca + ACP in the cytosol_0. Dodecanoyl-[acyl-carrier-protein] hydrolase (EC 3.1.2.14, 3.1.2.21), encoded by Limosilactobacillus_ingluviei_MAG_01__testmultiplegenomes.RAST.CDS.1158.
- H2O + hexadecanoyl-acp -> Palmitate + ACP in the cytosol_0. Oleoyl-[acyl-carrier-protein] hydrolase (EC 2.3.1.85, 3.1.2.14), encoded by Limosilactobacillus_ingluviei_MAG_01__testmultiplegenomes.RAST.CDS.1158.
- H2O + Octanoyl-ACP -> H+ + octanoate + ACP in the cytosol_0. fatty-acyl-ACP hydrolase (EC 3.1.2.-, 3.1.2.14), encoded by Limosilactobacillus_ingluviei_MAG_01__testmultiplegenomes.RAST.CDS.1158.
- D-3-Hydroxyhexanoyl-[acp] <-> H2O + (2E)-Hexenoyl-[acp] in the cytosol_0. (3R)-3-Hydroxybutanoyl-[acyl-carrier-protein] hydro-lyase (EC 2.3.1.85, 2.3.1.86, 4.2.1.58), encoded by Limosilactobacillus_ingluviei_MAG_01__testmultiplegenomes.RAST.CDS.100 or Limosilactobacillus_ingluviei_MAG_01__testmultiplegenomes.RAST.CDS.92.
- D-3-Hydroxydodecanoyl-[acp] <-> H2O + (2E)-Dodecenoyl-[acp] in the cytosol_0. (3R)-3-Hydroxybutanoyl-[acyl-carrier-protein] hydro-lyase (EC 2.3.1.85, 2.3.1.86, 4.2.1.58), encoded by Limosilactobacillus_ingluviei_MAG_01__testmultiplegenomes.RAST.CDS.100 or Limosilactobacillus_ingluviei_MAG_01__testmultiplegenomes.RAST.CDS.92.
- H2O + Decanoyl-ACP -> H+ + Decanoate + ACP in the cytosol_0. fatty-acyl-ACP hydrolase (EC 3.1.2.-, 3.1.2.14), encoded by Limosilactobacillus_ingluviei_MAG_01__testmultiplegenomes.RAST.CDS.1158.
- R-3-hydroxypalmitoyl-acyl-carrierprotein- <-> H2O + (2E)-Hexadecenoyl-[acp] in the cytosol_0. (3R)-3-Hydroxypalmitoyl-[acyl-carrier-protein] hydro-lyase (EC 2.3.1.85, 2.3.1.86, 4.2.1.61), encoded by Limosilactobacillus_ingluviei_MAG_01__testmultiplegenomes.RAST.CDS.100 or Limosilactobacillus_ingluviei_MAG_01__testmultiplegenomes.RAST.CDS.92.